# 2-Oxocarboxylic acid metabolism - Streptococcus gordonii
KEGG pathway sgo01210
Organism: Streptococcus gordonii (Prokaryotes > Bacteria > Bacilli > Streptococcus)
The steps and any description are KEGG's general ones. This genome's genes are matched to them by orthology.
Class: Pathway map

Valine/isoleucine biosynthesis, pyruvate => valine / 2-oxobutanoate => isoleucine (module M00019, complete in this genome)
1) Pyruvate => (S)-2-Acetolactate. (S)-2-Acetolactate + CO2 <=> 2 Pyruvate (R00226, EC 2.2.1.6). Catalysed by acetolactate synthase I/II/III large subunit: ilvB (SGO_0526); acetolactate synthase I/III small subunit: ilvN (SGO_0527).
2) (S)-2-Acetolactate <=> 3-Hydroxy-3-methyl-2-oxobutanoic acid (R05071, EC 1.1.1.86). Catalysed by ketol-acid reductoisomerase: ilvC (SGO_0528).
3) 3-Hydroxy-3-methyl-2-oxobutanoic acid => (R)-2,3-Dihydroxy-3-methylbutanoate. (R)-2,3-Dihydroxy-3-methylbutanoate + NADP+ <=> 3-Hydroxy-3-methyl-2-oxobutanoic acid + NADPH + H+ (R04440, EC 1.1.1.86). Catalysed by ketol-acid reductoisomerase: ilvC.
- Alternative to steps 2-3: (S)-2-Acetolactate => (R)-2,3-Dihydroxy-3-methylbutanoate. (R)-2,3-Dihydroxy-3-methylbutanoate + NADP+ <=> (S)-2-Acetolactate + NADPH + H+ (R04439, EC 1.1.1.86). Catalysed by ketol-acid reductoisomerase: ilvC.
4) (R)-2,3-Dihydroxy-3-methylbutanoate => 3-Methyl-2-oxobutanoic acid. (R)-2,3-Dihydroxy-3-methylbutanoate <=> 3-Methyl-2-oxobutanoic acid + H2O (R04441, EC 4.2.1.9). Catalysed by dihydroxy-acid dehydratase: ilvD (SGO_2064).
5) 3-Methyl-2-oxobutanoic acid <=> L-Valine. L-Valine + 2-Oxoglutarate <=> 3-Methyl-2-oxobutanoic acid + L-Glutamate (R01214, EC 2.6.1.42). Catalysed by branched-chain amino acid aminotransferase: ilvE (SGO_1238).
6) New starting compound: 2-Oxobutanoate => (S)-2-Aceto-2-hydroxybutanoate. Pyruvate + 2-Oxobutanoate <=> (S)-2-Aceto-2-hydroxybutanoate + CO2 (R08648, EC 2.2.1.6). Catalysed by acetolactate synthase I/II/III large subunit: ilvB; acetolactate synthase I/III small subunit: ilvN.
7) (S)-2-Aceto-2-hydroxybutanoate <=> (R)-3-Hydroxy-3-methyl-2-oxopentanoate (R05069, EC 1.1.1.86). Catalysed by ketol-acid reductoisomerase: ilvC.
8) (R)-3-Hydroxy-3-methyl-2-oxopentanoate => (R)-2,3-Dihydroxy-3-methylpentanoate. (R)-2,3-Dihydroxy-3-methylpentanoate + NADP+ <=> (R)-3-Hydroxy-3-methyl-2-oxopentanoate + NADPH + H+ (R05068, EC 1.1.1.86). Catalysed by ketol-acid reductoisomerase: ilvC.
9) (R)-2,3-Dihydroxy-3-methylpentanoate => (S)-3-Methyl-2-oxopentanoic acid. (R)-2,3-Dihydroxy-3-methylpentanoate <=> (S)-3-Methyl-2-oxopentanoic acid + H2O (R05070, EC 4.2.1.9). Catalysed by dihydroxy-acid dehydratase: ilvD.
10) (S)-3-Methyl-2-oxopentanoic acid <=> L-Isoleucine. L-Isoleucine + 2-Oxoglutarate <=> (S)-3-Methyl-2-oxopentanoic acid + L-Glutamate (R02199, EC 2.6.1.42). Catalysed by branched-chain amino acid aminotransferase: ilvE.

Citrate cycle, first carbon oxidation, oxaloacetate => 2-oxoglutarate (module M00010, complete in this genome)
1) Oxaloacetate + Acetyl-CoA => Citrate. Citrate + CoA <=> Acetyl-CoA + H2O + Oxaloacetate (R00351, EC 2.3.3.5). Catalysed by 2-methylcitrate synthase: citZ (SGO_1612).
2) Citrate => Isocitrate. Citrate <=> cis-Aconitate + H2O (R01325, EC 4.2.1.3). Catalysed by aconitate hydratase A / 2-methylisocitrate dehydratase: acnA (SGO_1613). Then: Isocitrate <=> cis-Aconitate + H2O (R01900, EC 4.2.1.3). Catalysed by aconitate hydratase A / 2-methylisocitrate dehydratase: acnA. Alternatively: Citrate <=> Isocitrate (R01324, EC 4.2.1.3). Catalysed by aconitate hydratase A / 2-methylisocitrate dehydratase: acnA.
3) Isocitrate => 2-Oxoglutarate. Isocitrate + NADP+ <=> Oxalosuccinate + NADPH + H+ (R01899, EC 1.1.1.42). Catalysed by isocitrate dehydrogenase: icd (SGO_1611). Then: Oxalosuccinate <=> 2-Oxoglutarate + CO2 (R00268, EC 1.1.1.42). Catalysed by isocitrate dehydrogenase: icd. Alternatively: Isocitrate + NADP+ <=> 2-Oxoglutarate + CO2 + NADPH + H+ (R00267, EC 1.1.1.42). Catalysed by isocitrate dehydrogenase: icd.

Ornithine biosynthesis, glutamate => ornithine (module M00028, complete in this genome)
1) L-Glutamate => N-Acetyl-L-glutamate. Acetyl-CoA + L-Glutamate <=> CoA + N-Acetyl-L-glutamate (R00259, EC 2.3.1.1). Catalysed by glutamate N-acetyltransferase / amino-acid N-acetyltransferase: argJ (SGO_1568).
2) N-Acetyl-L-glutamate => N-Acetyl-L-glutamate 5-phosphate. ATP + N-Acetyl-L-glutamate <=> ADP + N-Acetyl-L-glutamate 5-phosphate (R02649, EC 2.7.2.8). Catalysed by acetylglutamate kinase: argB (SGO_1567).
3) N-Acetyl-L-glutamate 5-phosphate => N-Acetyl-L-glutamate 5-semialdehyde. N-Acetyl-L-glutamate 5-semialdehyde + Orthophosphate + NADP+ <=> N-Acetyl-L-glutamate 5-phosphate + NADPH + H+ (R03443, EC 1.2.1.38). Catalysed by N-acetyl-gamma-glutamyl-phosphate reductase: argC (SGO_1569).
4) N-Acetyl-L-glutamate 5-semialdehyde => N-Acetylornithine. N-Acetylornithine + 2-Oxoglutarate <=> N-Acetyl-L-glutamate 5-semialdehyde + L-Glutamate (R02283, EC 2.6.1.11). Catalysed by acetylornithine/N-succinyldiaminopimelate aminotransferase: argD (SGO_1566).
5) N-Acetylornithine => L-Ornithine. N-Acetylornithine + L-Glutamate <=> L-Ornithine + N-Acetyl-L-glutamate (R02282, EC 2.3.1.35). Catalysed by glutamate N-acetyltransferase / amino-acid N-acetyltransferase: argJ.

Leucine biosynthesis, 2-oxoisovalerate => 2-oxoisocaproate (module M00432, complete in this genome)
1) 3-Methyl-2-oxobutanoic acid + Acetyl-CoA => alpha-Isopropylmalate. alpha-Isopropylmalate + CoA <=> Acetyl-CoA + 3-Methyl-2-oxobutanoic acid + H2O (R01213, EC 2.3.3.13). Catalysed by 2-isopropylmalate synthase: leuA (SGO_0906).
2) alpha-Isopropylmalate => (2R,3S)-3-Isopropylmalate. alpha-Isopropylmalate <=> 2-Isopropylmaleate + H2O (R03968, EC 4.2.1.33). Catalysed by 3-isopropylmalate/(R)-2-methylmalate dehydratase large subunit: leuC (SGO_0909); 3-isopropylmalate/(R)-2-methylmalate dehydratase small subunit: leuD (SGO_0910). Then: (2R,3S)-3-Isopropylmalate <=> 2-Isopropylmaleate + H2O (R04001, EC 4.2.1.33). Catalysed by 3-isopropylmalate/(R)-2-methylmalate dehydratase large subunit: leuC; 3-isopropylmalate/(R)-2-methylmalate dehydratase small subunit: leuD.
3) (2R,3S)-3-Isopropylmalate => 4-Methyl-2-oxopentanoate. (2R,3S)-3-Isopropylmalate + NAD+ <=> (2S)-2-Isopropyl-3-oxosuccinate + NADH + H+ (R04426, EC 1.1.1.85). Catalysed by 3-isopropylmalate dehydrogenase: leuB (SGO_0907). Then: 4-Methyl-2-oxopentanoate + CO2 <=> (2S)-2-Isopropyl-3-oxosuccinate (R01652). Non-enzymatic.

Isoleucine biosynthesis, pyruvate => 2-oxobutanoate (module M00535, partly present)
1) Pyruvate => (R)-2-Methylmalate. Reaction R07399. No gene is listed for this step.
2) (R)-2-Methylmalate => 2-Methylmaleate. (R)-2-Methylmalate <=> 2-Methylmaleate + H2O (R03896, EC 4.2.1.35). Catalysed by 3-isopropylmalate/(R)-2-methylmalate dehydratase large subunit: leuC; 3-isopropylmalate/(R)-2-methylmalate dehydratase small subunit: leuD.
3) 2-Methylmaleate => D-erythro-3-Methylmalate. 2-Methylmaleate + H2O <=> D-erythro-3-Methylmalate (R03898, EC 4.2.1.35). Catalysed by 3-isopropylmalate/(R)-2-methylmalate dehydratase large subunit: leuC; 3-isopropylmalate/(R)-2-methylmalate dehydratase small subunit: leuD.
4) D-erythro-3-Methylmalate => 2-Oxobutanoate. 2-Oxobutanoate + CO2 + NADH + H+ <=> D-erythro-3-Methylmalate + NAD+ (R00994, EC 1.1.1.85). Catalysed by 3-isopropylmalate dehydrogenase: leuB.

Further reactions
- L-Aspartate => 4-Phospho-L-aspartate. ATP + L-Aspartate <=> ADP + 4-Phospho-L-aspartate (R00480, EC 2.7.2.4). Catalysed by aspartate kinase: SGO_1701.
- 4-Phospho-L-aspartate => L-Aspartate 4-semialdehyde. L-Aspartate 4-semialdehyde + Orthophosphate + NADP+ <=> 4-Phospho-L-aspartate + NADPH + H+ (R02291, EC 1.2.1.11). Catalysed by aspartate-semialdehyde dehydrogenase: asd (SGO_1206).
- 2-Oxoglutarate <=> L-Glutamate. L-Alanine + 2-Oxoglutarate <=> Pyruvate + L-Glutamate (R00258, EC 2.6.1.2). Catalysed by alanine-synthesizing transaminase: SGO_0429.
- 2-Oxoglutarate => Succinyl-CoA. 2-Oxoglutarate + CoA + NAD+ <=> Succinyl-CoA + CO2 + NADH + H+ (R08549, EC 1.2.1.105). Catalysed by dihydrolipoyl dehydrogenase: SGO_1130.
- 2-Oxoadipate => Glutaryl-CoA. 2-Oxoadipate + CoA + NAD+ <=> Glutaryl-CoA + CO2 + NADH + H+ (R01933, EC 1.2.1.-). Catalysed by dihydrolipoyl dehydrogenase: SGO_1130.
- Pyruvate => Acetyl-CoA. Pyruvate + CoA + NAD+ <=> Acetyl-CoA + CO2 + NADH + H+ (R00209, EC 1.2.1.104). Catalysed by pyruvate dehydrogenase E1 component subunit alpha: acoA (SGO_1133); pyruvate dehydrogenase E1 component subunit beta: SGO_1132; dihydrolipoyl dehydrogenase: SGO_1130; pyruvate dehydrogenase E2 component (dihydrolipoyllysine-residue acetyltransferase): sucB (SGO_1131).
- (S)-2-Acetolactate => (R)-Acetoin. (S)-2-Acetolactate <=> (R)-Acetoin + CO2 (R02948, EC 4.1.1.5). Catalysed by acetolactate decarboxylase: budA (SGO_0853).
- 3-Methyl-2-oxobutanoic acid => 2-Methylpropanoyl-CoA. 3-Methyl-2-oxobutanoic acid + CoA + NAD+ <=> 2-Methylpropanoyl-CoA + CO2 + NADH + H+ (R01210, EC 1.2.1.25). Catalysed by dihydrolipoyl dehydrogenase: SGO_1130.
- 2-Oxobutanoate <=> (S)-2-Aminobutanoate. (S)-2-Aminobutanoate + 2-Oxoglutarate <=> 2-Oxobutanoate + L-Glutamate (R10991, EC 2.6.1.42). Catalysed by branched-chain amino acid aminotransferase: ilvE.
- (S)-3-Methyl-2-oxopentanoic acid => (S)-2-Methylbutanoyl-CoA. (S)-3-Methyl-2-oxopentanoic acid + CoA + NAD+ <=> (S)-2-Methylbutanoyl-CoA + CO2 + NADH + H+ (R03171, EC 1.2.1.25). Catalysed by dihydrolipoyl dehydrogenase: SGO_1130.
- alpha-Isopropylmalate => (2R,3S)-3-Isopropylmalate. (2R,3S)-3-Isopropylmalate <=> alpha-Isopropylmalate (R10170, EC 4.2.1.33). Catalysed by 3-isopropylmalate/(R)-2-methylmalate dehydratase large subunit: leuC; 3-isopropylmalate/(R)-2-methylmalate dehydratase small subunit: leuD.
- (2R,3S)-3-Isopropylmalate => 4-Methyl-2-oxopentanoate. (2R,3S)-3-Isopropylmalate + NAD+ <=> 4-Methyl-2-oxopentanoate + CO2 + NADH + H+ (R10052, EC 1.1.1.85). Catalysed by 3-isopropylmalate dehydrogenase: leuB.
- 4-Methyl-2-oxopentanoate <=> L-Leucine. L-Leucine + 2-Oxoglutarate <=> 4-Methyl-2-oxopentanoate + L-Glutamate (R01090, EC 2.6.1.42). Catalysed by branched-chain amino acid aminotransferase: ilvE.
- 4-Methyl-2-oxopentanoate => 3-Methylbutanoyl-CoA. 4-Methyl-2-oxopentanoate + CoA + NAD+ <=> 3-Methylbutanoyl-CoA + CO2 + NADH + H+ (R01651, EC 1.2.1.25). Catalysed by dihydrolipoyl dehydrogenase: SGO_1130.
- 2-(2'-Methylthio)ethylmalic acid <=> 3-(2'-Methylthio)ethylmalic acid (R08620, EC 4.2.1.170). Catalysed by 3-isopropylmalate/(R)-2-methylmalate dehydratase large subunit: leuC.
- Links 2-Oxo-5-methylthiopentanoic acid and Homomethionine. 2-Oxo-5-methylthiopentanoic acid + L-Amino acid <=> Homomethionine + 2-Oxo acid (R08622, EC 2.6.1.-). Catalysed by branched-chain amino acid aminotransferase: ilvE.
- 2-(3'-Methylthio)propylmalic acid <=> 3-(3'-Methylthio)propylmalic acid (R08624, EC 4.2.1.170). Catalysed by 3-isopropylmalate/(R)-2-methylmalate dehydratase large subunit: leuC.
- Links 2-Oxo-6-methylthiohexanoic acid and Dihomomethionine. 2-Oxo-6-methylthiohexanoic acid + L-Amino acid <=> Dihomomethionine + 2-Oxo acid (R08626, EC 2.6.1.-). Catalysed by branched-chain amino acid aminotransferase: ilvE.
- 2-(4'-Methylthio)butylmalic acid <=> 3-(4'-Methylthio)butylmalic acid (R08628, EC 4.2.1.170). Catalysed by 3-isopropylmalate/(R)-2-methylmalate dehydratase large subunit: leuC.
- 2-(5'-Methylthio)pentylmalic acid <=> 3-(5'-Methylthio)pentylmalic acid (R08634, EC 4.2.1.170). Catalysed by 3-isopropylmalate/(R)-2-methylmalate dehydratase large subunit: leuC.
- 2-(6'-Methylthio)hexylmalic acid <=> 3-(6'-Methylthio)hexylmalic acid (R08641, EC 4.2.1.170). Catalysed by 3-isopropylmalate/(R)-2-methylmalate dehydratase large subunit: leuC.
- 2-(7'-Methylthio)heptylmalic acid <=> 3-(7'-Methylthio)heptylmalic acid (R08645, EC 4.2.1.170). Catalysed by 3-isopropylmalate/(R)-2-methylmalate dehydratase large subunit: leuC.

Modules complete in this genome
- Valine/isoleucine biosynthesis, pyruvate => valine / 2-oxobutanoate => isoleucine (M00019)
- Ornithine biosynthesis, glutamate => ornithine (M00028)
- Citrate cycle, first carbon oxidation, oxaloacetate => 2-oxoglutarate (M00010)
- Leucine biosynthesis, 2-oxoisovalerate => 2-oxoisocaproate (M00432)
- Pyruvate oxidation, pyruvate => acetyl-CoA (M00307)
